KBase model GCF_000177535.2: Pantothenate and CoA biosynthesis
Organism: Corynebacterium resistens DSM 45100
11 reactions and 7 genes.
The model file names no subsystems; reactions are grouped by the subsystem or pathway that their identifiers have in BiGG, VMH, KEGG or MetaCyc, so a group may be only a fragment of its pathway.

reaction | equation | compartment | EC | gene rule | PMID
rxn12510_c0: ATP:pantothenate 4'-phosphotransferase | ATP + PAN <=> ADP + H+ + 4-phosphopantothenate | cytosol | 2.7.1.33 | CRES_RS08285 | -
rxn09177_c0: (R)-4'-Phosphopantothenate:L-cysteine ligase | CTP + L-Cysteine + 4-phosphopantothenate => PPi + CMP + 2 H+ + (R)-4'-Phosphopantothenoyl-L-cysteine | cytosol | 6.3.2.5 | CRES_RS05645 | -
rxn02341_c0: N-[(R)-4'-Phosphopantothenoyl]-L-cysteine carboxy-lyase | H+ + (R)-4'-Phosphopantothenoyl-L-cysteine => CO2 + Phosphopantetheine | cytosol | 4.1.1.36 | CRES_RS05645 | -
rxn02175_c0: ATP:pantetheine-4'-phosphate adenylyltransferase | ATP + Phosphopantetheine <=> PPi + Dephospho-CoA | cytosol | 2.7.7.3 | CRES_RS06695 | -
rxn00100_c0: ATP:dephospho-CoA 3'-phosphotransferase | ATP + Dephospho-CoA => ADP + CoA + H+ | cytosol | 2.7.1.24 | CRES_RS04755 | -
rxn12512_c0: (R)-4'-Phosphopantothenate:L-cysteine ligase | ATP + L-Cysteine + 4-phosphopantothenate => PPi + AMP + 2 H+ + (R)-4'-Phosphopantothenoyl-L-cysteine | cytosol | 6.3.2.5, 6.3.2.51 | CRES_RS05645 | -
rxn01790_c0: (R)-Pantoate:NADP+ 2-oxidoreductase | NADP + Pantoate <=> NADPH + H+ + 2-Dehydropantoate | cytosol | 1.1.1.169 | CRES_RS07075 | -
rxn00912_c0: 5,10-Methylenetetrahydrofolate:3-methyl-2-oxobutanoate hydroxymethyltransferase | H2O + 3-Methyl-2-oxobutanoate + 5-10-Methylenetetrahydrofolate <=> Tetrahydrofolate + 2-Dehydropantoate | cytosol | 2.1.2.11 | CRES_RS03720 | -
rxn02186_c0: 2,3-Dihydroxy-3-methylbutanoate:NADP+ oxidoreductase (isomerizing) | NADPH + H+ + ALCTT <=> NADP + 2,3-Dihydroxy-isovalerate | cytosol | 1.1.1.86 | CRES_RS07075 | -
rxn00898_c0: 2,3-Dihydroxy-3-methylbutanoate hydro-lyase | 2,3-Dihydroxy-isovalerate => H2O + 3-Methyl-2-oxobutanoate | cytosol | 4.2.1.9 | CRES_RS07100 | -
rxn06023_c0: CoA:apo-[acyl-carrier-protein] pantetheinephosphotransferase | CoA + apo-ACP => Adenosine 3-5-bisphosphate + ACP | cytosol | 2.7.8.-, 2.7.8.7 | - | -

Genes: CRES_RS05645, CRES_RS07100, CRES_RS04755, CRES_RS06695, CRES_RS08285, CRES_RS07075, CRES_RS03720